Pyrimidine metabolism in Desulfotalea psychrophila (strain LSv54 / DSM 12343)
Subsystem of Path2Models BMID000000140717, a genome-scale metabolic model of Desulfotalea psychrophila (strain LSv54 / DSM 12343). It holds 56 reactions and 57 genes.
The model assigns no subsystems; reactions are grouped by the KEGG pathway of their KEGG reaction, so a group may be only a fragment of its pathway. Arrows are two-way because the pipeline did not curate directions.

- UDP + ADP ⇌ ATP + UMP(2-) in the intracellular. ATP:UMP phosphotransferase (EC 2.7.4.14, 2.7.4.22, 2.7.4.25, 2.7.4.4), encoded by DP1156 or MetaCyc_GJW5_1194_MONOMER.
- uracil + 5-phosphoribosyl diphosphate ⇌ diphosphate(3-) + UMP(2-) in the intracellular. UMP:diphosphate phospho-alpha-D-ribosyltransferase (EC 2.4.2.9), encoded by DP0672 or DP1616 or MetaCyc_GJW5_682_MONOMER or MetaCyc_GJW5_1669_MONOMER.
- orotate + 5-phosphoribosyl diphosphate ⇌ diphosphate(3-) + orotidine 5'-phosphate(3-) in the intracellular. Orotidine-5'-phosphate:diphosphate phospho-alpha-D-ribosyl-transferase (EC 2.4.2.10), encoded by DP2916 or MetaCyc_GJW5_2999_MONOMER.
- H(+) + orotidine 5'-phosphate(3-) ⇌ CO(2) + UMP(2-) in the intracellular. orotidine-5'-phosphate carboxy-lyase (UMP-forming) (EC 4.1.1.23), encoded by DP0722 or MetaCyc_GJW5_738_MONOMER.
- H2O + UMP(2-) ⇌ uridine + phosphate in the intracellular. Uridine 5'-monophosphate phosphohydrolase (EC 3.1.3.1, 3.1.3.2, 3.1.3.25, 3.1.3.31, 3.1.3.5, 3.1.4.16), encoded by DP1354.
- H(+) + ADP + UMP(2-) ⇌ uridine + ATP in the intracellular. ATP:uridine 5'-phosphotransferase (EC 2.7.1.48), no gene assigned.
- H(+) + H2O + cytidine ⇌ NH4(+) + uridine in the intracellular. Cytidine aminohydrolase (EC 3.5.4.5), no gene assigned.
- 2 H(+) + CTP(3-) + ADP + phosphate ⇌ UTP (3-) + NH4(+) + ATP in the intracellular. UTP:ammonia ligase (ADP-forming) (EC 6.3.4.2), encoded by DP0766.
- H(+) + H2O + cytosine ⇌ NH4(+) + uracil in the intracellular. Cytosine aminohydrolase (EC 3.5.4.1), encoded by DP2354 or MetaCyc_GJW5_2421_MONOMER.
- H(+) + H2O + dCMP(2-) ⇌ NH4(+) + dUMP in the intracellular. dCMP aminohydrolase (EC 3.5.4.12, 3.5.4.14), encoded by DP2271 or MetaCyc_GJW5_2337_MONOMER.
- H(+) + (6R)-5,10-methylenetetrahydrofolate + dUMP + NADPH ⇌ dTMP + NADP(+) + (6S)-5,6,7,8-tetrahydrofolate in the intracellular. 5,10-methylenetetrahydrofolate,NADPH:dUMP C-methyltransferase (EC 2.1.1.148), encoded by DP2228.
- dTDP + ADP ⇌ dTMP + ATP in the intracellular. ATP:dTMP phosphotransferase (EC 2.7.4.12, 2.7.4.9), encoded by DP2809 or MetaCyc_GJW5_2892_MONOMER.
- H2O + dTMP ⇌ thymidine + phosphate in the intracellular. Thymidylate 5'-phosphohydrolase (EC 3.1.3.35, 3.1.3.5), encoded by DP1354.
- H(+) + dTMP + ADP ⇌ ATP + thymidine in the intracellular. ATP:thymidine 5'-phosphotransferase (EC 2.7.1.21), no gene assigned.
- thymidine + phosphate ⇌ thymine + 2-deoxy-alpha-D-ribose 1-phosphate(2-) in the intracellular. thymidine:phosphate deoxy-alpha-D-ribosyltransferase (EC 2.4.2.2, 2.4.2.4), no gene assigned.
- H(+) + H2O + 5-methylcytosine ⇌ NH4(+) + thymine in the intracellular. 5-Methylcytosine aminohydrolase (EC 3.5.4.1), encoded by DP2354.
- H(+) + H2O + dCTP(3-) ⇌ NH4(+) + dUTP(3-) in the intracellular. dCTP aminohydrolase (EC 3.5.4.13, 3.5.4.14), encoded by MetaCyc_GJW5_1527_MONOMER.
- thioredoxin disulfide + H2O + dUTP(3-) ⇌ UTP (3-) + thioredoxin in the intracellular. 2'-Deoxyuridine 5'-triphosphate:oxydized-thioredoxin 2'-oxidoreductase (EC 1.17.4.2), encoded by DP0064.
- thioredoxin + UDP ⇌ thioredoxin disulfide + H2O + dUDP in the intracellular. 2'-Deoxyuridine 5'-diphosphate:oxidized-thioredoxin 2'-oxidoreductase (EC 1.17.4.1), encoded by DP2827.
- H(+) + ATP + dUDP ⇌ dUTP(3-) + ADP in the intracellular. ATP:dUDP phosphotransferase (EC 2.7.4.6), encoded by DP1948 or MetaCyc_GJW5_2012_MONOMER.
- H2O + dUTP(3-) ⇌ H(+) + diphosphate(3-) + dUMP in the intracellular. dUTP nucleotidohydrolase (EC 3.6.1.19, 3.6.1.23), encoded by DP2607 or DP0707 or MetaCyc_GJW5_2688_MONOMER.
- dUDP + ADP ⇌ dUMP + ATP in the intracellular. ATP:dUMP phosphotransferase (EC 2.7.4.14, 2.7.4.22, 2.7.4.25, 2.7.4.4, 2.7.4.9, 2.7.4.-), encoded by DP2809.
- (6R)-5,10-methylenetetrahydrofolate + dUMP ⇌ dTMP + dihydrofolate(2-) in the intracellular. 5,10-Methylenetetrahydrofolate:dUMP C-methyltransferase (EC 2.1.1.45), no gene assigned.
- diphosphate(3-) + A 3'-phosphopolynucleotide ⇌ UTP (3-) + A 3'-phosphopolynucleotide in the intracellular. UTP:RNA uridylyltransferase (EC 2.7.7.48, 2.7.7.52, 2.7.7.6), encoded by DP1117 or DP1118 or DP1152 or DP1481.
- UDP + A 3'-phosphopolynucleotide ⇌ A 3'-phosphopolynucleotide + phosphate in the intracellular. polyribonucleotide:phosphate uridylyltransferase (EC 2.7.7.8), encoded by DP2608.
- A 3'-phosphopolynucleotide + CTP(3-) ⇌ diphosphate(3-) + A 3'-phosphopolynucleotide in the intracellular. CTP:RNA cytidylyltransferase (DNA-directed) (EC 2.7.7.48, 2.7.7.6), encoded by DP1117 or DP1118 or DP1152 or DP1481.
- CDP + A 3'-phosphopolynucleotide ⇌ A 3'-phosphopolynucleotide + phosphate in the intracellular. polyribonucleotide:phosphate cytidylyltransferase (EC 2.7.7.8), encoded by DP2608.
- diphosphate(3-) + DNA ⇌ dCTP(3-) + DNA in the intracellular. Deoxycytidine triphosphate:DNA deoxynucleotidyltransferase (DNA-directed) (EC 2.7.7.7), encoded by DP0648 or DP0784 or DP0888 or DP0965 or DP1087 or DP1431 or DP1663.
- thioredoxin + CTP(3-) ⇌ thioredoxin disulfide + H2O + dCTP(3-) in the intracellular. 2'-Deoxyuridine 5'-triphosphate:oxydized-thioredoxin 2'-oxidoreductase (EC 1.17.4.2), encoded by DP0064.
- H(+) + ATP + dCDP ⇌ dCTP(3-) + ADP in the intracellular. ATP:dCDP phosphotransferase (EC 2.7.4.6), encoded by DP1948 or MetaCyc_GJW5_2012_MONOMER.
- H(+) + thioredoxin disulfide + NADPH ⇌ thioredoxin + NADP(+) in the intracellular. NADPH:oxidized-thioredoxin oxidoreductase (EC 1.6.4.5, 1.8.1.9), encoded by DP0809 or MetaCyc_GJW5_836_MONOMER.
- thioredoxin + CDP ⇌ thioredoxin disulfide + H2O + dCDP in the intracellular. 2'-Deoxycytidine diphosphate:oxidized-thioredoxin 2'-oxidoreductase (EC 1.17.4.1), encoded by DP2827 or MetaCyc_GJW5_2910_MONOMER.
- diphosphate(3-) + DNA ⇌ dTTP(3-) + DNA in the intracellular. deoxythymidine triphosphate:DNA deoxynucleotidyltransferase (DNA-directed) (EC 2.7.7.7), encoded by DP0648 or DP0784 or DP0888 or DP0965 or DP1087 or DP1431 or DP1663.
- H(+) + dTDP + ATP ⇌ dTTP(3-) + ADP in the intracellular. ATP:dTDP phosphotransferase (EC 2.7.4.6), encoded by DP1948.
- H(+) + diphosphate(3-) + UMP(2-) ⇌ UTP (3-) + H2O in the intracellular. Uridine triphosphate pyrophosphohydrolase (EC 3.1.3.31, 3.1.4.1, 3.6.1.19, 3.6.1.23, 3.6.1.8, 3.6.1.9), encoded by DP0707.
- H(+) + UDP + ATP ⇌ UTP (3-) + ADP in the intracellular. ATP:UDP phosphotransferase (EC 2.7.4.6), encoded by DP1948 or MetaCyc_GJW5_2012_MONOMER.
- 2 H(+) + CTP(3-) + ADP + L-glutamate + phosphate ⇌ UTP (3-) + H2O + ATP + L-glutamine zwitterion in the intracellular. UTP:L-glutamine amido-ligase (ADP-forming) (EC 6.3.4.2), encoded by DP0766 or MetaCyc_GJW5_793_MONOMER.
- H2O + 2 ATP + L-glutamine zwitterion + bicarbonate ⇌ 2 H(+) + carbamoyl phosphate(2-) + 2 ADP + L-glutamate + phosphate in the intracellular. hydrogen-carbonate:L-glutamine amido-ligase (ADP-forming, carbamate-phosphorylating) (EC 6.3.5.5), encoded by DP3095 or DP3096 or MetaCyc_GJW5_3183_MONOMER or MetaCyc_GJW5_3182_MONOMER.
- H(+) + N-carbamoyl-L-aspartate(2-) + phosphate ⇌ carbamoyl phosphate(2-) + L-aspartate(1-) in the intracellular. carbamoyl-phosphate:L-aspartate carbamoyltransferase (EC 2.1.3.2), encoded by DP0106 or MetaCyc_GJW5_108_MONOMER.
- H(+) + H(+) + UDP + phosphate ⇌ UTP (3-) + H2O in the intracellular. UTP phosphohydrolase (EC 3.1.3.31, 3.1.3.8, 3.6.1.15, 3.6.1.28, 3.6.1.3, 3.6.1.39, 3.6.1.5, 3.6.1.6, 3.6.1.9, 3.6.3.44, 3.6.4.1, 3.6.4.12, 3.6.4.13, 3.6.4.2, 3.6.4.8, 3.6.4.9), encoded by MetaCyc_GJW5_721_MONOMER.
- H(+) + H2O + 2'-deoxycytidine ⇌ NH4(+) + 2'-deoxyuridine in the intracellular. Deoxycytidine aminohydrolase (EC 3.5.4.14, 3.5.4.5), encoded by MetaCyc_GJW5_1527_MONOMER.
- uridine + phosphate ⇌ uracil + alpha-D-ribose 1-phosphate(2-) in the intracellular. Uridine:phosphate alpha-D-ribosyltransferase (EC 2.4.2.2, 2.4.2.3), no gene assigned.
- H(+) + uridine + GTP ⇌ H(+) + GDP(2-) + UMP(2-) in the intracellular. GTP:uridine 5'-phosphotransferase (EC 2.7.1.48), no gene assigned.
- H(+) + cytidine + GTP ⇌ H(+) + GDP(2-) + CMP in the intracellular. GTP:cytidine 5'-phosphotransferase (EC 2.7.1.-, 2.7.1.48), no gene assigned.
- UDP + H2O ⇌ H(+) + UMP(2-) + phosphate in the intracellular. UDP phosphohydrolase (EC 3.1.3.31, 3.6.1.15, 3.6.1.22, 3.6.1.42, 3.6.1.5, 3.6.1.6, 3.6.1.9, 3.6.4.9), no gene assigned.
- orotate + succinate(2-) ⇌ (S)-dihydroorotate + fumarate(2-) in the intracellular. (S)-dihydroorotate:fumarate oxidoreductase (EC 1.3.98.1), encoded by DP0769 or DP3015 or MetaCyc_GJW5_796_MONOMER or MetaCyc_GJW5_3102_MONOMER.
- H2O + (S)-dihydroorotate ⇌ H(+) + N-carbamoyl-L-aspartate(2-) in the intracellular. (S)-dihydroorotate amidohydrolase (EC 3.5.2.3), encoded by DP0105 or MetaCyc_GJW5_107_MONOMER.
- orotate + a quinol ⇌ a quinone + (S)-dihydroorotate in the intracellular. (S)-dihydroorotate:quinone oxidoreductase (EC 1.3.5.2), encoded by DP0769 or DP3015.
- H(+) + NADH(2-) + orotate ⇌ (S)-dihydroorotate + NAD(+) in the intracellular. (S)-dihydroorotate:NAD+ oxidoreductase (EC 1.3.1.14, 1.3.3.2, 1.3.99.11), encoded by DP0769 or DP3015 or MetaCyc_GJW5_796_MONOMER or MetaCyc_GJW5_3102_MONOMER or MetaCyc_GJW5_3103_MONOMER.
- H2O + CMP ⇌ cytidine + phosphate in the intracellular. Cytidine-5'-monophosphate phosphohydrolase (EC 3.1.3.1, 3.1.3.2, 3.1.3.5), encoded by DP1354.
- H(+) + CMP + ADP ⇌ ATP + cytidine in the intracellular. ATP:cytidine 5'-phosphotransferase (EC 2.7.1.-, 2.7.1.48, 2.7.1.76), no gene assigned.
- H2O + dCMP(2-) ⇌ 2'-deoxycytidine + phosphate in the intracellular. 2'-Deoxycytidine 5'-monophosphate phosphohydrolase (EC 3.1.3.-, 3.1.3.5), encoded by DP1354.
- H(+) + CDP + ATP ⇌ CTP(3-) + ADP in the intracellular. ATP:CDP phosphotransferase (EC 2.7.4.3, 2.7.4.6), encoded by DP1948 or MetaCyc_GJW5_2012_MONOMER.
- H2O + CTP(3-) ⇌ H(+) + CDP + phosphate in the intracellular. CTP phosphohydrolase (EC 3.1.3.2, 3.1.3.8, 3.1.4.16, 3.1.4.37, 3.6.1.15, 3.6.1.28, 3.6.1.3, 3.6.1.5, 3.6.1.6, 3.6.1.9, 3.6.3.44, 3.6.4.1, 3.6.4.12, 3.6.4.13, 3.6.4.2, 3.6.4.8, 3.6.4.9), encoded by MetaCyc_GJW5_721_MONOMER.
- CDP + ADP ⇌ ATP + CMP in the intracellular. ATP:CMP phosphotransferase (EC 2.7.4.14, 2.7.4.25, 2.7.4.3), no gene assigned.
- H2O + CDP ⇌ H(+) + CMP + phosphate in the intracellular. CDP phosphohydrolase (EC 3.1.3.2, 3.1.3.31, 3.1.4.16, 3.1.4.37, 3.6.1.15, 3.6.1.5, 3.6.1.6, 3.6.1.9, 3.6.4.9), no gene assigned.